AGORA2 Staphylococcus epidermidis VCU105: Glyoxylate and dicarboxylate metabolism
Organism: Staphylococcus epidermidis VCU105
8 reactions and 13 genes.

1. 2-Hydroxy-3-oxoadipate glyoxylate-lyase (carboxylating)
   2-Hydroxy-3-oxoadipate + Carbon dioxide ⇌ 2-Oxoglutarate + glyoxylate + proton  (cytosol)
   Genes: SEVCU105_RS04690

2. glu-L[c]:ferredoxin oxidoreductase (transaminating), EC 1.4.7.1
   Oxidized ferredoxin + 2 L-glutamate ⇌ 2-Oxoglutarate + Reduced ferredoxin + L-glutamine  (cytosol)
   Genes: 904328.3.184_5.peg

3. Glyoxylate Oxidase
   glyoxylate + Water + Nicotinamide adenine dinucleotide → 2 proton + Nicotinamide adenine dinucleotide - reduced + oxalate(2-)  (cytosol)
   Genes: SEVCU105_RS07500 or EQW00_RS04095 [WP_001832742.1] or WP_002456688.1 or SEVCU105_RS00395 or WP_002470182.1 or EQW00_RS04705 [WP_001830423.1]

4. Glycolate dehydrogenase (NAD), EC 1.1.1.26
   glyoxylate + proton + Nicotinamide adenine dinucleotide - reduced → glycolate + Nicotinamide adenine dinucleotide  (cytosol)
   Genes: ((SEVCU105_RS04160 or SEVCU105_RS10280) and (SEVCU105_RS04160 or SEVCU105_RS10280)) or (SEVCU105_RS10280 or SEVCU105_RS04160)

5. Glycolate Dehydrogenase (NADP), EC 1.1.1.79
   glyoxylate + proton + Nicotinamide adenine dinucleotide phosphate - reduced → glycolate + Nicotinamide adenine dinucleotide phosphate  (cytosol)
   Genes: (SEVCU105_RS04160 or SEVCU105_RS10280) and (SEVCU105_RS10280 or SEVCU105_RS04160)

6. Formate Dehydrogenase, EC 1.2.1.2
   Formate + Nicotinamide adenine dinucleotide → Carbon dioxide + Nicotinamide adenine dinucleotide - reduced  (cytosol)
   Genes: SEVCU105_RS03465 or SEVCU105_RS03460

7. Glycoaldehyde:CO2 ligase, EC 4.1.1.40
   Carbon dioxide + glycolaldehyde → proton + 3-hydroxypyruvate  (cytosol)

8. Phosphoglycolate Phosphatase, EC 3.1.3.18
   2-phosphonatoglycolate(3-) + Water → glycolate + hydrogenphosphate  (cytosol)
   Genes: SEVCU105_RS10205

Genes: SEVCU105_RS04690, SEVCU105_RS03465, SEVCU105_RS03460, 904328.3.184_5.peg, SEVCU105_RS07500, EQW00_RS04095, WP_002456688.1, SEVCU105_RS00395, WP_002470182.1, EQW00_RS04705, SEVCU105_RS04160, SEVCU105_RS10280, SEVCU105_RS10205